A KEGG organism pathway
Organism: Halobacterium salinarum NRC-34001 (Prokaryotes > Archaea > Methanobacteriota > Halobacterium)
The steps and any description are KEGG's general ones. This genome's genes are matched to them by orthology.

Reaction sequence 1 (genes listed for only part of it):
(1) 2-Oxoglutarate + Enzyme N6-(lipoyl)lysine => [Dihydrolipoyllysine-residue succinyltransferase] S-succinyldihydrolipoyllysine. Reaction R00621 then R03316 or R01700. No gene is listed for this step.
(2) [Dihydrolipoyllysine-residue succinyltransferase] S-succinyldihydrolipoyllysine <=> Succinyl-CoA + Enzyme N6-(dihydrolipoyl)lysine. Reaction R02570. No gene is listed for this step.
(3) Enzyme N6-(dihydrolipoyl)lysine <=> Enzyme N6-(lipoyl)lysine. Enzyme N6-(dihydrolipoyl)lysine + NAD+ <=> Enzyme N6-(lipoyl)lysine + NADH + H+ (R07618, EC 1.8.1.4). Catalysed by dihydrolipoyl dehydrogenase: lpdA (LJ422_08960).
* Alternative to steps 1-2: 2-Oxoglutarate <=> Succinyl-CoA. 2 Reduced ferredoxin + Succinyl-CoA + CO2 + 2 H+ <=> 2 Oxidized ferredoxin + 2-Oxoglutarate + CoA (R01197, EC 1.2.7.11, 1.2.7.3). Catalysed by 2-oxoglutarate/2-oxoacid ferredoxin oxidoreductase subunit alpha: LJ422_01990; 2-oxoglutarate/2-oxoacid ferredoxin oxidoreductase subunit beta: LJ422_01985.
(4) Succinyl-CoA <=> Succinate. ATP + Succinate + CoA <=> ADP + Orthophosphate + Succinyl-CoA (R00405, EC 6.2.1.5). Catalysed by succinyl-CoA synthetase alpha subunit: sucD (LJ422_06265); succinyl-CoA synthetase beta subunit: sucC (LJ422_06260). Alternatively: Succinyl-CoA + Acetate <=> Acetyl-CoA + Succinate (R10343, EC 2.8.3.18). Catalysed by succinyl-CoA:acetate CoA-transferase: LJ422_09250.
(5) Succinate <=> Fumarate. Quinone + Succinate <=> Hydroquinone + Fumarate (R02164, EC 1.3.5.1). Catalysed by succinate dehydrogenase flavoprotein subunit: LJ422_05335; succinate dehydrogenase iron-sulfur subunit: LJ422_05340; succinate dehydrogenase cytochrome b subunit: sdhC (LJ422_05350); succinate dehydrogenase membrane anchor subunit: LJ422_05345.
(6) Fumarate <=> (S)-Malate. (S)-Malate <=> Fumarate + H2O (R01082, EC 4.2.1.2). Catalysed by fumarate hydratase, class II: LJ422_05535.
(7) (S)-Malate <=> Oxaloacetate. (S)-Malate + NAD+ <=> Oxaloacetate + NADH + H+ (R00342, EC 1.1.1.37). Catalysed by malate dehydrogenase: LJ422_09570.

Reaction sequence 2:
(1) Pyruvate + Thiamin diphosphate => 2-(alpha-Hydroxyethyl)thiamine diphosphate. Pyruvate + Thiamin diphosphate <=> 2-(alpha-Hydroxyethyl)thiamine diphosphate + CO2 (R00014, EC 1.2.4.1). Catalysed by pyruvate dehydrogenase E1 component subunit alpha: LJ422_07760, pdhA (LJ422_08945); pyruvate dehydrogenase E1 component subunit beta: LJ422_08950.
(2) 2-(alpha-Hydroxyethyl)thiamine diphosphate + Enzyme N6-(lipoyl)lysine <=> [Dihydrolipoyllysine-residue acetyltransferase] S-acetyldihydrolipoyllysine + Thiamin diphosphate (R03270, EC 1.2.4.1). Catalysed by pyruvate dehydrogenase E1 component subunit alpha: LJ422_07760, pdhA; pyruvate dehydrogenase E1 component subunit beta: LJ422_08950.
(3) [Dihydrolipoyllysine-residue acetyltransferase] S-acetyldihydrolipoyllysine <=> Acetyl-CoA + Enzyme N6-(dihydrolipoyl)lysine. Acetyl-CoA + Enzyme N6-(dihydrolipoyl)lysine <=> CoA + [Dihydrolipoyllysine-residue acetyltransferase] S-acetyldihydrolipoyllysine (R02569, EC 2.3.1.12). Catalysed by pyruvate dehydrogenase E2 component (dihydrolipoyllysine-residue acetyltransferase): LJ422_08955.
* Alternative to steps 1-3: Pyruvate => Acetyl-CoA. Pyruvate + CoA + NAD+ <=> Acetyl-CoA + CO2 + NADH + H+ (R00209, EC 1.2.1.104). Catalysed by pyruvate dehydrogenase E1 component subunit alpha: LJ422_07760, pdhA; pyruvate dehydrogenase E1 component subunit beta: LJ422_08950; dihydrolipoyl dehydrogenase: lpdA; pyruvate dehydrogenase E2 component (dihydrolipoyllysine-residue acetyltransferase): LJ422_08955. Alternatively: 2 Reduced ferredoxin + Acetyl-CoA + CO2 + 2 H+ <=> 2 Oxidized ferredoxin + Pyruvate + CoA (R01196, EC 1.2.7.1, 1.2.7.11). Catalysed by pyruvate ferredoxin oxidoreductase alpha subunit: LJ422_04605; pyruvate ferredoxin oxidoreductase beta subunit: LJ422_04600; 2-oxoglutarate/2-oxoacid ferredoxin oxidoreductase subunit alpha: LJ422_01990; 2-oxoglutarate/2-oxoacid ferredoxin oxidoreductase subunit beta: LJ422_01985.
(4) Enzyme N6-(dihydrolipoyl)lysine <=> Enzyme N6-(lipoyl)lysine. Reaction R07618 (lpdA), as in step 3 of reaction sequence 1.

Reaction sequence 3 (genes listed for only part of it):
(1) Oxaloacetate + Acetyl-CoA <=> Citrate. Citrate + CoA <=> Acetyl-CoA + H2O + Oxaloacetate (R00351, EC 2.3.3.5). Catalysed by 2-methylcitrate synthase: LJ422_08450.
(2) Citrate <=> Isocitrate. Reaction R01325 then R01900 or R01324. No gene is listed for this step.
(3) Isocitrate => 2-Oxoglutarate. Isocitrate + NADP+ <=> Oxalosuccinate + NADPH + H+ (R01899, EC 1.1.1.42). Catalysed by isocitrate dehydrogenase: icd (LJ422_07535). Then: Oxalosuccinate <=> 2-Oxoglutarate + CO2 (R00268, EC 1.1.1.42). Catalysed by isocitrate dehydrogenase: icd. Alternatively: Isocitrate + NADP+ <=> 2-Oxoglutarate + CO2 + NADPH + H+ (R00267, EC 1.1.1.42). Catalysed by isocitrate dehydrogenase: icd.

The pathway described above: Citrate cycle (TCA cycle) - Halobacterium salinarum NRC-34001
KEGG pathway hanr00020
Class: Metabolism > Carbohydrate metabolism

The citrate cycle (TCA cycle, Krebs cycle) is an important aerobic pathway for the final steps of the oxidation of carbohydrates and fatty acids. The cycle starts with acetyl-CoA, the activated form of acetate, derived from glycolysis and pyruvate oxidation for carbohydrates and from beta oxidation of fatty acids. The two-carbon acetyl group in acetyl-CoA is transferred to the four-carbon compound of oxaloacetate to form the six-carbon compound of citrate. In a series of reactions two carbons in citrate are oxidized to CO2 and the reaction pathway supplies NADH for use in the oxidative phosphorylation and other metabolic processes. The pathway also supplies important precursor metabolites including 2-oxoglutarate. At the end of the cycle the remaining four-carbon part is transformed back to oxaloacetate. According to the genome sequence data, many organisms seem to lack genes for the full cycle, but contain genes for specific segments.

Modules complete in this genome:
* Citrate cycle, first carbon oxidation, oxaloacetate => 2-oxoglutarate (M00010)
* Citrate cycle, second carbon oxidation, 2-oxoglutarate => oxaloacetate (M00011)
* Pyruvate oxidation, pyruvate => acetyl-CoA (M00307)
